Alanine and aspartate metabolism in Streptococcus anginosus ERR2221320
Subsystem of AGORA2 Streptococcus anginosus ERR2221320, a genome-scale metabolic model of Streptococcus anginosus ERR2221320, version 2.01. It holds 5 reactions and 5 genes.

reaction | equation | compartment | EC | gene rule | PMID
Alanine dehydrogenase (EC 1.4.1.1) | L-alanine + H2O + NAD+ <-> H+ + NADH + Ammonium + Pyruvate | cytosol | 1.4.1.1 | ERR2221320.contigs.RAST.CDS.916 | -
Alanine Racemase | L-alanine <-> D-alanine | cytosol | 5.1.1.1 | ERR2221320.contigs.RAST.CDS.1438 | -
D-alanine--D-alanine ligase (EC 6.3.2.4) | 2 D-alanine + ATP -> ADP + D-Alanyl-D-alanine + H+ + phosphate | cytosol | 6.3.2.4 | - | -
L-Asparagine Amidohydrolase / Cyanoamino Acid Metabolism / Nitrogen Metabolism Ec:3.5.1.1 Ec:3.5.1.38 | L-asparagine + H2O -> L-aspartate + Ammonium | cytosol | 3.5.1.38 | ERR2221320.contigs.RAST.CDS.1436 | -
Aspartate Transaminase | 2-Oxoglutarate + L-aspartate <-> L-glutamate + Oxaloacetate | cytosol | 2.6.1.1 | ERR2221320.contigs.RAST.CDS.557 or ERR2221320.contigs.RAST.CDS.410 | -